Cardiolipin Biosynthesis CL(18:1(8Z)/16:1(8Z)/18:1(8Z)/20:4(5Z,8Z,11Z,14Z)) (SMP0651685)

Organism: Rattus norvegicus
Category: Metabolite Pathway / Metabolic
Propagated by homology from SMP0213804

Description
Cardiolipin (CL) is an important component of the inner mitochondrial membrane where it constitutes about 20% of the total lipid composition. It is essential for the optimal function of numerous enzymes that are involved in mitochondrial energy metabolism (Wikipedia). Cardiolipin biosynthesis occurs mainly in the mitochondria, but there also exists an alternative synthesis route for CDP-diacylglycerol that takes place in the endoplasmic reticulum. This second route may supplement this pathway. All membrane-localized enzymes are coloured dark green in the image. First, dihydroxyacetone phosphate (or glycerone phosphate) from glycolysis is used by the cytosolic enzyme glycerol-3-phosphate dehydrogenase [NAD(+)] to synthesize sn-glycerol 3-phosphate. Second, the mitochondrial outer membrane enzyme glycerol-3-phosphate acyltransferase esterifies an acyl-group to the sn-1 position of sn-glycerol 3-phosphate to form 1-acyl-sn-glycerol 3-phosphate (lysophosphatidic acid or LPA). Third, the enzyme 1-acyl-sn-glycerol-3-phosphate acyltransferase converts LPA into phosphatidic acid (PA or 1,2-diacyl-sn-glycerol 3-phosphate) by esterifying an acyl-group to the sn-2 position of the glycerol backbone. PA is then transferred to the inner mitochondrial membrane to continue cardiolipin synthesis. Fourth, magnesium-dependent phosphatidate cytidylyltransferase catalyzes the conversion of PA into CDP-diacylglycerol. Fifth, CDP-diacylglycerol--glycerol-3-phosphate 3-phosphatidyltransferase synthesizes phosphatidylglycerophosphate (PGP). Sixth, phosphatidylglycerophosphatase and protein-tyrosine phosphatase dephosphorylates PGP to form phosphatidylglycerol (PG). Last, cardiolipin synthase catalyzes the synthesis of cardiolipin by transferring a phosphatidyl group from a second CDP-diacylglycerol to PG. It requires a divalent metal cation cofactor.

References
PMID 15057822, PMID 22673903